Glycerophospholipid metabolism in Staphylococcus epidermidis (strain ATCC 12228)
Subsystem of Path2Models BMID000000141692, a genome-scale metabolic model of Staphylococcus epidermidis (strain ATCC 12228). It holds 20 reactions and 23 genes.
The model assigns no subsystems; reactions are grouped by the KEGG pathway of their KEGG reaction, so a group may be only a fragment of its pathway. Arrows are two-way because the pipeline did not curate directions.

1. sn-Glycero-3-phosphoethanolamine glycerophosphohydrolase, EC 3.1.4.2, 3.1.4.46
   H2O + sn-glycero-3-phosphoethanolamine zwitterion <-> H(+) + ethanolamine + sn-glycerol 3-phosphate(2-)  (intracellular)
   Genes: SE0655 or SE0819 or SE1397

2. acyl-CoA:sn-glycerol-3-phosphate 1-O-acyltransferase, EC 2.3.1.15
   CoA + 1-acyl-sn-glycerol 3-phosphate <-> acyl-CoA + sn-glycerol 3-phosphate(2-)  (intracellular)
   Genes: SE0904 or SE1035 or MetaCyc_GCDG_910_MONOMER

3. acyl-CoA:1-acyl-sn-glycerol-3-phosphate 2-O-acyltransferase, EC 2.3.1.51
   a 1,2-diacylglycerol-3-phosphate + CoA <-> 1-acyl-sn-glycerol 3-phosphate + acyl-CoA  (intracellular)

4. Phosphatidylglycerol cholinephosphohydrolase, EC 3.1.4.3
   H2O + sn-glycerol 3-phosphate(2-) <-> H(+) + 1,2-diacyl-sn-glycerol + sn-glycerol 3-phosphate(2-)  (intracellular)
   Genes: SE0008

5. ATP:1,2-diacylglycerol 3-phosphotransferase, EC 2.7.1.107
   H(+) + a 1,2-diacylglycerol-3-phosphate + ADP <-> ATP + 1,2-diacyl-sn-glycerol  (intracellular)
   Genes: SE1256 or MetaCyc_GCDG_1262_MONOMER

6. Phosphatidylcholine cholinephosphohydrolase, EC 3.1.4.3
   H(+) + choline phosphate + 1,2-diacyl-sn-glycerol <-> a 1,2-diacyl-sn-glycero-3-phosphocholine + H2O  (intracellular)
   Genes: SE0008

7. Phosphatidylethanolamine ethanolaminephosphohydrolase, EC 3.1.4.3
   H2O + sn-glycero-3-phosphoethanolamine zwitterion <-> phosphoethanolamine + 1,2-diacyl-sn-glycerol  (intracellular)
   Genes: SE0008

8. 1,2-diacyl-sn-glycerol 3-phosphate phosphohydrolase, EC 3.1.3.4, 3.1.3.81
   1,2-diacyl-sn-glycerol + phosphate <-> a 1,2-diacylglycerol-3-phosphate + H2O  (intracellular)
   Genes: SE1256

9. CTP:phosphatidate cytidyltransferase, EC 2.7.7.41
   H(+) + diphosphate(3-) + a CDP-diacylglycerol <-> H(+) + a 1,2-diacylglycerol-3-phosphate + CTP(3-)  (intracellular)
   Genes: SE0937 or MetaCyc_GCDG_943_MONOMER

10. CTP:1,2-diacyl-sn-glycerol 3-phosphotransferase, EC 2.7.1.174
   H(+) + a 1,2-diacylglycerol-3-phosphate + CDP <-> 1,2-diacyl-sn-glycerol + CTP(3-)  (intracellular)
   Genes: SE1256

11. CTP:sn-glycerol-3-phosphate cytidylyltransferase, EC 2.7.7.39
   H(+) + diphosphate(3-) + CDP-glycerol(2-) <-> H(+) + CTP(3-) + sn-glycerol 3-phosphate(2-)  (intracellular)
   Genes: SE0415 or MetaCyc_GCDG_417_MONOMER

12. sn-Glycerol-3-phosphate:NAD+ 2-oxidoreductase, EC 1.1.1.261, 1.1.1.8, 1.1.1.94
   H(+) + NADH(2-) + glycerone phosphate <-> sn-glycerol 3-phosphate(2-) + NAD(+)  (intracellular)
   Genes: SE1162

13. sn-Glycerol-3-phosphate:NADP+ 2-oxidoreductase, EC 1.1.1.261, 1.1.1.94
   H(+) + NADPH + glycerone phosphate <-> NADP(+) + sn-glycerol 3-phosphate(2-)  (intracellular)
   Genes: SE1162 or MetaCyc_GCDG_1167_MONOMER or MetaCyc_GCDG_1168_MONOMER

14. sn-Glycerol-3-phosphate:(acceptor) 2-oxidoreductase, EC 1.1.5.3, 1.1.99.5
   H(+) + sn-glycerol 3-phosphate(2-) + FAD <-> H(+) + FADH2 + glycerone phosphate  (intracellular)
   Genes: SE0979

15. sn-Glycero-3-phosphocholine glycerophosphohydrolase, EC 3.1.4.2, 3.1.4.46
   H2O + L-alpha-glycerophosphocholine <-> H(+) + sn-glycerol 3-phosphate(2-) + choline  (intracellular)
   Genes: SE0655 or SE0819 or SE1397

16. CDP-diacylglycerol:sn-glycerol-3-phosphate 3-phosphatidyltransferase, EC 2.7.8.5
   H(+) + CMP + 3-(3-sn-phosphatidyl)-sn-glycerol 1-phosphate <-> a CDP-diacylglycerol + sn-glycerol 3-phosphate(2-)  (intracellular)
   Genes: SE0960 or MetaCyc_GCDG_966_MONOMER

17. CDP-diacylglycerol:phosphatidylglycerol 3-phosphatidyltransferase, EC 2.7.8.-, 2.7.8.5
   H(+) + CMP + a cardiolipin <-> a CDP-diacylglycerol + sn-glycerol 3-phosphate(2-)  (intracellular)
   Genes: SE0997 or SE1687 or MetaCyc_GCDG_1737_MONOMER

18. R07390, EC 2.7.8.-
   alditol + a cardiolipin <-> 2 sn-glycerol 3-phosphate(2-)  (intracellular)
   Genes: SE0997 or SE1687 or MetaCyc_GCDG_1737_MONOMER

19. Phosphatidylglycerophosphate phosphohydrolase, EC 3.1.3.27
   H2O + 3-(3-sn-phosphatidyl)-sn-glycerol 1-phosphate <-> sn-glycerol 3-phosphate(2-) + phosphate  (intracellular)

20. R02744, EC 3.1.1.5
   H2O + 2-acylglycerophosphocholine <-> H(+) + L-alpha-glycerophosphocholine + fatty acid anion  (intracellular)
   Genes: MetaCyc_GCDG_986_MONOMER